# Acarbose and validamycin biosynthesis - Listeria monocytogenes SLCC2372 (serotype 1/2c)
KEGG pathway lmx00525
Organism: Listeria monocytogenes SLCC2372 (serotype 1/2c) (Prokaryotes > Bacteria > Bacilli > Listeria)
Genes are placed on KEGG's reference pathway by orthology. The organism may not use every step.
Class: Metabolism > Biosynthesis of other secondary metabolites

Reactions
* D-Glucose 1-phosphate => dTDP-glucose. dTTP + D-Glucose 1-phosphate <=> Diphosphate + dTDP-glucose (R02328, EC 2.7.7.24). Catalysed by glucose-1-phosphate thymidylyltransferase: rfbA (LMOSLCC2372_1095).
* dTDP-glucose => dTDP-4-oxo-6-deoxy-D-glucose. dTDP-glucose <=> dTDP-4-oxo-6-deoxy-D-glucose + H2O (R06513, EC 4.2.1.46). Catalysed by dTDP-glucose 4,6-dehydratase: rfbB (LMOSLCC2372_1097).
